Cysteine and methionine metabolism in Pseudomonas aeruginosa
Subsystem of Pseudomonas_aeruginosa_UCBPP-PA14_SEED_model (liaochen1988/Source_code_for_Pseudomonas_Metabolomics_Paper), a genome-scale metabolic model of Pseudomonas aeruginosa. It holds 21 reactions and 30 genes.
The model file names no subsystems; reactions are grouped by the subsystem or pathway that their identifiers have in BiGG, VMH, KEGG or MetaCyc, so a group may be only a fragment of its pathway.

- Acetyl-CoA + L-Serine → CoA + O-Acetyl-L-serine in the cytosol_0. acetyl CoA L serine O acetyltransferase (EC 2.3.1.30), encoded by fig|287.6656.peg.1203 or fig|287.6656.peg.4593.
- H2S + O-Acetyl-L-serine → Acetate + L-Cysteine in the cytosol_0. O3 acetyl L serine hydrogen sulfide 2 amino 2 carboxyethyltransferase (EC 2.5.1.47, 2.5.1.65), encoded by fig|287.6656.peg.2421 or fig|287.6656.peg.4369.
- H2O + L-Cysteine → NH3 + Pyruvate + H+ + H2S in the cytosol_0. L Cysteine hydrogen sulfide lyase deaminating pyruvate forming (EC 4.1.99.1, 4.4.1.1, 4.4.1.28), encoded by fig|287.6656.peg.438.
- Sulfite + Mercaptopyruvate ⇌ Pyruvate + H2S2O3 in the cytosol_0. 3-Mercaptopyruvate:cyanide sulfurtransferase (EC 2.8.1.2), encoded by fig|287.6656.peg.542.
- 3-Sulfolactate ⇌ Pyruvate + Sulfite in the cytosol_0. 3-sulfolactate bisulfite-lyase (EC 4.4.1.24), encoded by fig|287.6656.peg.5651 or fig|287.6656.peg.4618 or fig|287.6656.peg.1540.
- H2S2O3 + O-Acetyl-L-homoserine + trdrd → Acetate + H+ + Sulfite + Homocysteine + trdox in the cytosol_0. O acetyl L homoserine acetate lyase L homocysteine forming, encoded by fig|287.6656.peg.5562 or fig|287.6656.peg.1977 or fig|287.6656.peg.3693.
- Homocysteine + 5-Methyltetrahydropteroyltri-L-glutamate ⇌ L-Methionine + Tetrahydropteroyltri-L-glutamate in the cytosol_0. 5 Methyltetrahydropteroyltri L glutamate L homocysteine S methyltransferase (EC 2.1.1.14), encoded by fig|287.6656.peg.3297.
- H2O + ATP + L-Methionine → Phosphate + PPi + S-Adenosyl-L-methionine + H+ in the cytosol_0. ATP L methionine S adenosyltransferase (EC 2.5.1.6), encoded by fig|287.6656.peg.592.
- S-Adenosyl-L-methionine + H+ → CO2 + S-Adenosylmethioninamine in the cytosol_0. S adenosyl L methionine carboxy lyase 5 deoxy 5 adenosyl3 aminopropylmethylsulfonium forming (EC 4.1.1.50), encoded by fig|287.6656.peg.700 or fig|287.6656.peg.5292.
- Putrescine + S-Adenosylmethioninamine → H+ + 5-Methylthioadenosine + Spermidine in the cytosol_0. S-Adenosylmethioninamine:putrescine 3-aminopropyltransferase (EC 2.5.1.16), encoded by fig|287.6656.peg.3561 or fig|287.6656.peg.5293.
- L-Glutamate + 4-methylthio 2-oxobutyrate ⇌ 2-Oxoglutarate + L-Methionine in the cytosol_0. 2-keto-4-methylthiobutyrate transamination (EC 2.6.1.5, 2.6.1.57), encoded by fig|287.6656.peg.1221.
- Homocysteine + 5-Methyltetrahydrofolate ⇌ L-Methionine + Tetrahydrofolate in the cytosol_0. 5-Methyltetrahydrofolate:L-homocysteine S-methyltransferase (EC 2.1.1.13), encoded by fig|287.6656.peg.3392.
- H2O + S-Adenosyl-homocysteine ⇌ Homocysteine + Adenosine in the cytosol_0. S-Adenosyl-L-homocysteine hydrolase (EC 3.3.1.1), encoded by fig|287.6656.peg.471 or (fig|287.6656.peg.1170 or fig|287.6656.peg.3572).
- H2S + O-Succinyl-L-homoserine → Succinate + Homocysteine in the cytosol_0. O4 succinyl L homoserine hydrogen sulfide S 3 amino 3 carboxypropyltransferase (EC 2.5.1.-, 2.5.1.48), encoded by fig|287.6656.peg.5562 or fig|287.6656.peg.1977.
- H2S + O-Acetyl-L-homoserine → Acetate + Homocysteine in the cytosol_0. O acetyl L homoserine hydrogen sulfide S 3 amino 3 carboxypropyltransferase (EC 2.5.1.49, 4.2.99.10), encoded by fig|287.6656.peg.3693 or fig|287.6656.peg.1977 or fig|287.6656.peg.5562.
- methylthioribulose-1-phosphate → H2O + 2,3-diketo5-methylthio-1-phosphopentane in the cytosol_0. S-Methyl-5-thio-D-ribulose-1-phosphate hydro-lyase (EC 4.2.1.109), encoded by fig|287.6656.peg.3566.
- 2,3-diketo5-methylthio-1-phosphopentane ⇌ 2-Hydroxy-3-keto-5-methylthiopentenyl-1-phosphate in the cytosol_0. 2 3 diketo 5 methylthiopentyl 1 phosphate keto enol isomerase (EC 3.1.3.77, 5.3.2.5), encoded by fig|287.6656.peg.3564.
- H2O + 2-Hydroxy-3-keto-5-methylthiopentenyl-1-phosphate → Phosphate + 1,2-dihydroxy-3-keto-5-methylthiopentene in the cytosol_0. 2 hydroxy 5 methylthio 3 oxopent 1 enyl phosphate phosphohydrolase (EC 3.1.3.77, 3.1.3.87), encoded by fig|287.6656.peg.3564.
- O2 + 1,2-dihydroxy-3-keto-5-methylthiopentene → Formate + 2 H+ + 4-methylthio 2-oxobutyrate in the cytosol_0. 1 2 dihydroxy 5 methylthiopent 1 en 3 one oxygen oxidoreductase formate forming (EC 1.13.11.54), encoded by fig|287.6656.peg.3565.
- Acetyl-CoA + L-Homoserine → CoA + O-Acetyl-L-homoserine in the cytosol_0. Acetyl-CoA:L-homoserine O-acetyltransferase (EC 2.3.1.31), encoded by fig|287.6656.peg.427 or fig|287.6656.peg.4786.
- NAD + 3-Mercaptolactate ⇌ NADH + H+ + Mercaptopyruvate in the cytosol_0. 3-Mercaptolactate:NAD+ oxidoreductase (EC 1.1.1.27), encoded by fig|287.6656.peg.5290 or fig|287.6656.peg.2821.